Pentose phosphate pathway in Gardnerella vaginalis
Subsystem of 2702.498 (emmamglass/bacterialvaginosis_interactions), a genome-scale metabolic model of Gardnerella vaginalis. It holds 13 reactions and 17 genes.
The model file names no subsystems; reactions are grouped by the subsystem or pathway that their identifiers have in BiGG, VMH, KEGG or MetaCyc, so a group may be only a fragment of its pathway.
The model names genes by KEGG entries, such as salx:SALLE_v1c03860. These are probably homologs, not this organism's own genes.

1. Phosphoglucomutase (rxn34262_c), EC 5.4.2.2, 5.4.2.7
   Ribose 1-phosphate ⇌ alpha-D-Ribose 5-phosphate  (cytosol)
   Genes: salx:SALLE_v1c03860 or gvg:HMPREF0421_20388

2. Transketolase (rxn34273_c), EC 2.2.1.1
   D-Xylulose5-phosphate + alpha-D-Ribose 5-phosphate ⇌ Glyceraldehyde3-phosphate + Sedoheptulose7-phosphate  (cytosol)
   Genes: apv:Apar_0129 or gvg:HMPREF0421_20791 or gva:HMPREF0424_0902

3. Transaldolase (rxn33318_c), EC 2.2.1.2
   Sedoheptulose7-phosphate + Glyceraldehyde3-phosphate ⇌ D-fructose-6-phosphate + D-Erythrose4-phosphate  (cytosol)
   Genes: gvg:HMPREF0421_20790

4. D-Fructose 6-phosphate:D-glyceraldehyde-3-phosphate glycolaldehyde transferase (rxn27536_c), EC 2.2.1.1
   D-Xylulose5-phosphate + D-Erythrose4-phosphate ⇌ 6-O-phosphonato-beta-D-fructofuranose + Glyceraldehyde3-phosphate  (cytosol)
   Genes: apv:Apar_0129 or gvg:HMPREF0421_20791 or gva:HMPREF0424_0902

5. Ribokinase (rxn33469_c), EC 2.7.1.15
   D-Ribose + ATP ⇌ ADP + H+ + ribose-5-phosphate  (cytosol)
   Genes: gvg:HMPREF0421_20202 or phau:PH4a_17015

6. 5-phosphoribose pyrophosphorylase (rxn38273_c), EC 2.7.6.1
   ribose-5-phosphate + ATP ⇌ AMP + H+ + PRPP  (cytosol)
   Genes: gva:HMPREF0424_1175 or gva:HMPREF0424_1015

7. 5-phosphoribose isomerase (rxn38284_c), EC 5.3.1.6
   ribose-5-phosphate ⇌ D-Ribulose5-phosphate  (cytosol)
   Genes: gva:HMPREF0424_0296

8. Erythrose-4-Phosphate Epimerase (rxn28146_c), EC 5.1.3.1
   D-Ribulose5-phosphate ⇌ D-Xylulose5-phosphate  (cytosol)
   Genes: gva:HMPREF0424_0803

9. D-Xylulose 5-Phosphate D-Glyceraldehyde-3-Phosphate-Lyase (Adding Phosphate; Acetyl-Phosphate-Forming) (rxn01187_c), EC 4.1.2.22, 4.1.2.9
   Phosphate + D-Xylulose5-phosphate → H2O + Glyceraldehyde3-phosphate + Acetylphosphate  (cytosol)
   Genes: gvg:HMPREF0421_20576

10. Phosphogluconate Dehydrogenase (Decarboxylating) (rxn38009_c), EC 1.1.1.351, 1.1.1.44
   NADP + 6-Phospho-D-gluconate ⇌ NADPH + CO2 + D-Ribulose5-phosphate  (cytosol)
   Genes: snu:SPNA45_01674 or gva:HMPREF0424_0180

11. Deoxyribokinase (rxn01987_c), EC 2.7.1.15
   deoxyribose-5-phosphate + ADP + H+ ⇌ Thyminose + ATP  (cytosol)
   Genes: gvg:HMPREF0421_20202 or phau:PH4a_17015

12. 6-phosphoglucose dehydrogenase (rxn38115_c), EC 1.1.1.49
   NADP + beta-D-Glucose 6-phosphate ⇌ NADPH + H+ + 6-phospho-D-glucono-1-5-lactone  (cytosol)
   Genes: gva:HMPREF0424_0185

13. 6-Phosphogluconolactonase (rxn19018_c), EC 3.1.1.31
   6-phospho-D-glucono-1-5-lactone + H2O ⇌ 6-Phospho-D-gluconate + H+  (cytosol)
   Genes: gva:HMPREF0424_0183

Genes: salx:SALLE_v1c03860, gvg:HMPREF0421_20388, gva:HMPREF0424_1175, gva:HMPREF0424_1015, gvg:HMPREF0421_20202, phau:PH4a_17015, gvg:HMPREF0421_20790, apv:Apar_0129, gvg:HMPREF0421_20791, gva:HMPREF0424_0902, gvg:HMPREF0421_20576, gva:HMPREF0424_0296, gva:HMPREF0424_0183, gva:HMPREF0424_0803, snu:SPNA45_01674, gva:HMPREF0424_0180, gva:HMPREF0424_0185